One subsystem of iYALi4_balanced (jdtibochab/sensitivityAnalysis), a genome-scale metabolic model of Yarrowia lipolytica CLIB122: 13 reactions and 15 genes.

reaction | equation | compartment | EC | gene rule | PMID
acetyl-CoA C-acetyltransferase | 2 Acetyl-CoA ⇌ CoA + Acetoacetyl-CoA | cytosol | - | YALI0B08536g | -
acetyl-CoA C-acetyltransferase | 2 Acetyl-CoA ⇌ CoA + Acetoacetyl-CoA | mitochondrion | - | YALI0E11099g | -
acetyl-CoA hydrolase | H2O + Acetyl-CoA → H+ + CoA + Acetate | mitochondrion | - | YALI0E30965g | -
hydroxyacylglutathione hydrolase | H2O + (R)-S-Lactoylglutathione → D-Lactate + H+ + Reduced glutathione | mitochondrion | - | YALI0D06974g | -
(R)-lactate:ferricytochrome-c 2-oxidoreductase | 2 Ferricytochrome c + D-Lactate → 2 Ferrocytochrome C + Pyruvate | mitochondrion | - | YALI0E03212g and YALI0D09273g | -
L-lactaldehyde:NADP+ 1-oxidoreductase | H+ + NADPH + Methylglyoxal → NADP+ + L-Lactaldehyde | cytosol | - | YALI0D07634g or YALI0D07062g or YALI0D12386g or YALI0F09097g or YALI0F24937g | -
lactaldehyde dehydrogenase | H2O + NAD+ + L-Lactaldehyde → L-Lactate + 2 H+ + NADH | cytosol | - | - | -
(S)-lactate:ferricytochrome-c 2-oxidoreductase | 2 Ferricytochrome c [mitochondrion] + L-Lactate [cytosol] → 2 Ferrocytochrome C [mitochondrion] + Pyruvate [cytosol] | several | - | YALI0E03212g and YALI0D09273g | -
pyruvate decarboxylase | Pyruvate + H+ → CO2 + Acetaldehyde | cytosol | - | YALI0D10131g | -
malic enzyme (NADP) | NADP+ + L-Malate → Pyruvate + CO2 + NADPH | mitochondrion | - | YALI0E18634g | -
(R)-lactate:ferricytochrome-c 2-oxidoreductase | D-Lactate [cytosol] + 2 Ferricytochrome c [mitochondrion] → 2 Ferrocytochrome C [mitochondrion] + Pyruvate [cytosol] | several | - | (YALI0D09273g and YALI0E03212g) or (YALI0C06446g) | -
hydroxyacylglutathione hydrolase | H2O + (R)-S-Lactoylglutathione → D-Lactate + H+ + Reduced glutathione | cytosol | - | YALI0D06974g | -
lactoylglutathione lyase | Methylglyoxal + Reduced glutathione → (R)-S-Lactoylglutathione | cytosol | - | YALI0E24057g | -

Subsystem: Pyruvate metabolism